Metabolic pathways - Chryseoglobus sp. 28M-23 (part 6 of 6)
KEGG pathway chre01100
Organism: Chryseoglobus sp. 28M-23 (Prokaryotes > Bacteria > Actinomycetota > Microcella)
Genes are placed on KEGG's reference pathway by orthology. The organism may not use every step.
Only part of this genome's gene assignments is listed here.

## Further reactions
* O-Phospho-L-serine <=> L-Cysteine. O-Phospho-L-serine + Hydrogen sulfide <=> L-Cysteine + Orthophosphate (R07274, EC 2.5.1.47). Catalysed by cysteine synthase: cysK.
* Thymine <=> Thymidine. Thymidine + Orthophosphate <=> Thymine + 2-Deoxy-D-ribose 1-phosphate (R01570, EC 2.4.2.4). Catalysed by thymidine phosphorylase: IE160_10220.
* Thymidine <=> dTMP. ATP + Thymidine <=> ADP + dTMP (R01567, EC 2.7.1.21). Catalysed by thymidine kinase: IE160_01585.
* Thymidine <=> dTMP. dTMP + H2O <=> Thymidine + Orthophosphate (R01569, EC 3.1.3.5). Catalysed by 5'-nucleotidase: IE160_11975.
* 3-Oxopimeloyl-CoA <=> Glutaryl-CoA. 3-Oxopimeloyl-CoA + CoA <=> Glutaryl-CoA + Acetyl-CoA (R05586, EC 2.3.1.16). Catalysed by acetyl-CoA acyltransferase: IE160_05815.
* Biotin <=> Biotinyl-5'-AMP. ATP + Biotin <=> Diphosphate + Biotinyl-5'-AMP (R01074, EC 6.3.4.15). Catalysed by BirA family transcriptional regulator, biotin operon repressor / biotin---[acetyl-CoA-carboxylase] ligase: IE160_10085.
* Biotinyl-5'-AMP <=> Holo-[carboxylase]. Biotinyl-5'-AMP + Apo-[carboxylase] <=> AMP + Holo-[carboxylase] (R05145, EC 6.3.4.15). Catalysed by BirA family transcriptional regulator, biotin operon repressor / biotin---[acetyl-CoA-carboxylase] ligase: IE160_10085.
* HCO3- <=> CO2. HCO3- + H+ <=> CO2 + H2O (R10092, EC 4.2.1.1). Catalysed by carbonic anhydrase: IE160_02885.
* ADP-glucose <=> alpha-Maltose 1-phosphate. ADP-glucose + D-Glucose 1-phosphate <=> ADP + alpha-Maltose 1-phosphate (R11530, EC 2.4.1.342). Catalysed by alpha-maltose-1-phosphate synthase: glgA (IE160_06440).
* alpha-Maltose 1-phosphate <=> Amylose. alpha-Maltose 1-phosphate + Amylose(n) <=> Orthophosphate + Amylose(n+2) (R09994, EC 2.4.99.16). Catalysed by starch synthase (maltosyl-transferring): IE160_09165.
* Starch <=> Dextrin. Starch <=> Dextrin + Maltose (R02112, EC 3.2.1.1). Catalysed by maltose alpha-D-glucosyltransferase / alpha-amylase: treS (IE160_06460).
* Maltodextrin <=> Maltose. Maltodextrin + H2O <=> Maltose (R11262, EC 3.2.1.1). Catalysed by maltose alpha-D-glucosyltransferase / alpha-amylase: treS.
* Maltose <=> D-Glucose. Maltose + H2O <=> 2 D-Glucose (R00028, EC 3.2.1.20). Catalysed by alpha-glucosidase: IE160_11040.
* Maltose <=> alpha,alpha-Trehalose (R01557, EC 5.4.99.16). Catalysed by maltose alpha-D-glucosyltransferase / alpha-amylase: treS.
* Maltose <=> alpha-Maltose 1-phosphate. ATP + Maltose <=> ADP + alpha-Maltose 1-phosphate (R09945, EC 2.7.1.175). Catalysed by maltokinase: IE160_04850.
* Naringenin <=> Naringenin 7-O-beta-D-glucoside. Naringenin 7-O-beta-D-glucoside + H2O <=> Naringenin + beta-D-Glucose (R13081, EC 3.2.1.21). Catalysed by beta-glucosidase: IE160_02005; beta-glucosidase: IE160_00620, IE160_10820.
* (S)-4-Hydroxymandelonitrile <=> Dhurrin. Dhurrin + H2O <=> (S)-4-Hydroxymandelonitrile + beta-D-Glucose (R10035, EC 3.2.1.21). Catalysed by beta-glucosidase: IE160_02005; beta-glucosidase: IE160_00620, IE160_10820.
* Galactosylceramide <=> Sulfatide. Sulfatide + H2O <=> Galactosylceramide + Sulfate (R04856, EC 3.1.6.8). Catalysed by arylsulfatase A: IE160_10670.
* 5-Oxoproline <=> L-Glutamate. ATP + 5-Oxoproline + 2 H2O <=> ADP + Orthophosphate + L-Glutamate (R00251, EC 3.5.2.9). Catalysed by 5-oxoprolinase (ATP-hydrolysing) subunit A: IE160_01560.
* Propanoate <=> Propanoyl-CoA. ATP + Propanoate + CoA <=> AMP + Diphosphate + Propanoyl-CoA (R00925, EC 6.2.1.1). Catalysed by acetyl-CoA synthetase: acs.
* Propanoate <=> Propanoyl phosphate. ATP + Propanoate <=> ADP + Propanoyl phosphate (R01353, EC 2.7.2.1). Catalysed by acetate kinase: IE160_10750.
* D-Tagatose 6-phosphate <=> D-Tagatose 1,6-bisphosphate. D-Tagatose 6-phosphate + ATP <=> D-Tagatose 1,6-bisphosphate + ADP (R03236, EC 2.7.1.11). Catalysed by 6-phosphofructokinase 2: IE160_00530; ATP-dependent phosphofructokinase / diphosphate-dependent phosphofructokinase: IE160_00350.
* D-Tagatose 6-phosphate <=> D-Tagatose 1,6-bisphosphate. CTP + D-Tagatose 6-phosphate <=> CDP + D-Tagatose 1,6-bisphosphate (R03237, EC 2.7.1.11). Catalysed by 6-phosphofructokinase 2: IE160_00530.
* D-Tagatose 6-phosphate <=> D-Tagatose 1,6-bisphosphate. UTP + D-Tagatose 6-phosphate <=> UDP + D-Tagatose 1,6-bisphosphate (R03238, EC 2.7.1.11). Catalysed by 6-phosphofructokinase 2: IE160_00530.
* D-Tagatose 6-phosphate <=> D-Tagatose 1,6-bisphosphate. ITP + D-Tagatose 6-phosphate <=> IDP + D-Tagatose 1,6-bisphosphate (R03239, EC 2.7.1.11). Catalysed by 6-phosphofructokinase 2: IE160_00530.
* myo-Inositol 4-phosphate <=> myo-Inositol. myo-Inositol 4-phosphate + H2O <=> myo-Inositol + Orthophosphate (R01186, EC 3.1.3.25). Catalysed by myo-inositol-1(or 4)-monophosphatase: IE160_11050.
* Agmatine <=> N-Carbamoylputrescine. Agmatine + H2O <=> N-Carbamoylputrescine + Ammonia (R01416, EC 3.5.3.12). Catalysed by agmatine deiminase: IE160_02075.
* 4-Aminobutyraldehyde <=> 4-Aminobutanoate. 4-Aminobutyraldehyde + NADP+ + H2O <=> 4-Aminobutanoate + NADPH + H+ (R01986, EC 1.2.1.3). Catalysed by aldehyde dehydrogenase (NAD+): IE160_05240.
* 4-Aminobutyraldehyde <=> 4-Aminobutanoate. 4-Aminobutyraldehyde + NAD+ + H2O <=> 4-Aminobutanoate + NADH + H+ (R02549, EC 1.2.1.3). Catalysed by aldehyde dehydrogenase (NAD+): IE160_05240.
* Putrescine <=> N-Acetylputrescine. Acetyl-CoA + Putrescine <=> CoA + N-Acetylputrescine (R01154, EC 2.3.1.57). Catalysed by diamine N-acetyltransferase: IE160_01480.
* L-Glutamate 5-semialdehyde <=> L-Glutamate. L-Glutamate 5-semialdehyde + NAD+ + H2O <=> L-Glutamate + NADH + H+ (R00245, EC 1.2.1.88). Catalysed by RHH-type transcriptional regulator, proline utilization regulon repressor / proline dehydrogenase / delta 1-pyrroline-5-carboxylate dehydrogenase: IE160_00390.
* Parapyruvate <=> Pyruvate. Parapyruvate <=> 2 Pyruvate (R00008, EC 4.1.3.17). Catalysed by 4-hydroxy-4-methyl-2-oxoglutarate aldolase: IE160_02330.
* D-Galactose <=> D-Tagatose (R13545, EC 5.3.1.4). Catalysed by L-arabinose isomerase: araA.
* sn-Glycerol 3-phosphate <=> Glycerol. sn-Glycerol 3-phosphate + H2O <=> Glycerol + Orthophosphate (R00841, EC 3.1.3.21). Catalysed by glycerol-1-phosphatase: IE160_07565.
* sn-Glycerol 3-phosphate <=> Glycerone phosphate. sn-Glycerol 3-phosphate + NAD+ <=> Glycerone phosphate + NADH + H+ (R00842, EC 1.1.1.94). Catalysed by glycerol-3-phosphate dehydrogenase (NAD(P)+): IE160_03405.
* sn-Glycerol 3-phosphate <=> Glycerone phosphate. sn-Glycerol 3-phosphate + NADP+ <=> Glycerone phosphate + NADPH + H+ (R00844, EC 1.1.1.94). Catalysed by glycerol-3-phosphate dehydrogenase (NAD(P)+): IE160_03405.
* sn-Glycerol 3-phosphate <=> Glycerol. ATP + Glycerol <=> ADP + sn-Glycerol 3-phosphate (R00847, EC 2.7.1.30). Catalysed by glycerol kinase: glpK (IE160_10310).
* sn-Glycerol 3-phosphate <=> Glycerone phosphate. sn-Glycerol 3-phosphate + FAD <=> Glycerone phosphate + FADH2 (R00848, EC 1.1.5.3). Catalysed by glycerol-3-phosphate dehydrogenase: IE160_01345, IE160_10315.
* 1,2-Diacyl-sn-glycerol <=> Phosphatidate. ATP + 1,2-Diacyl-sn-glycerol <=> ADP + Phosphatidate (R02240, EC 2.7.1.107). Catalysed by diacylglycerol kinase (ATP): IE160_00660, IE160_03365.
* N-Acetyl-D-glucosamine 6-phosphate <=> D-Glucosamine 6-phosphate. N-Acetyl-D-glucosamine 6-phosphate + H2O <=> D-Glucosamine 6-phosphate + Acetate (R02059, EC 3.5.1.25). Catalysed by N-acetylglucosamine-6-phosphate deacetylase: nagA (IE160_01525).
* CDP-diacylglycerol <=> Phosphatidylglycerophosphate. CDP-diacylglycerol + sn-Glycerol 3-phosphate <=> CMP + Phosphatidylglycerophosphate (R01801, EC 2.7.8.5). Catalysed by CDP-diacylglycerol---glycerol-3-phosphate 3-phosphatidyltransferase: pgsA (IE160_07795).
* CDP-diacylglycerol + Phosphatidylglycerol <=> Cardiolipin. Phosphatidylglycerol + CDP-diacylglycerol <=> Cardiolipin + CMP (R02030, EC 2.7.8.41). Catalysed by cardiolipin synthase (CMP-forming): IE160_06985.
* Cardiolipin <=> Phosphatidylglycerol. 2 Phosphatidylglycerol <=> Cardiolipin + Glycerol (R07390, EC 2.7.8.-). Catalysed by cardiolipin synthase A/B: cls (IE160_11075).
* D-Glucose 6-phosphate <=> D-Glucose. ATP + D-Glucose <=> ADP + D-Glucose 6-phosphate (R00299, EC 2.7.1.2). Catalysed by glucokinase: IE160_05225; glucokinase: IE160_06940.
* D-Glucose 6-phosphate <=> D-Fructose 6-phosphate (R00771, EC 5.3.1.9). Catalysed by glucose-6-phosphate isomerase: IE160_06350.
* Lactosylceramide <=> Lactosylceramide sulfate. Lactosylceramide sulfate + H2O <=> Lactosylceramide + Sulfate (R12961, EC 3.1.6.8). Catalysed by arylsulfatase A: IE160_10670.
* Glutathione <=> Cys-Gly. Glutathione + H2O <=> Cys-Gly + L-Glutamate (R00494, EC 3.4.19.13). Catalysed by gamma-glutamyltranspeptidase / glutathione hydrolase: IE160_03120.
* Cys-Gly <=> Glycine + L-Cysteine. Cys-Gly + H2O <=> L-Cysteine + Glycine (R00899, EC 3.4.11.1, 3.4.11.2). Catalysed by leucyl aminopeptidase: IE160_05720; aminopeptidase N: pepN (IE160_08590).
* Glutathione <=> (5-L-Glutamyl)-L-amino acid. Glutathione + L-Amino acid <=> Cys-Gly + (5-L-Glutamyl)-L-amino acid (R01262, EC 2.3.2.2). Catalysed by gamma-glutamyltranspeptidase / glutathione hydrolase: IE160_03120.
* R-S-Glutathione <=> R-S-Cysteinylglycine. R-S-Glutathione + H2O <=> R-S-Cysteinylglycine + L-Glutamate (R03916, EC 2.3.2.2). Catalysed by gamma-glutamyltranspeptidase / glutathione hydrolase: IE160_03120.
* R-S-Cysteinylglycine <=> S-Substituted L-cysteine. R-S-Cysteinylglycine + H2O <=> S-Substituted L-cysteine + Glycine (R04951, EC 3.4.11.1, 3.4.11.2). Catalysed by leucyl aminopeptidase: IE160_05720; aminopeptidase N: pepN.
* Glutathione disulfide <=> Glutathione. 2 Glutathione + NADP+ <=> Glutathione disulfide + NADPH + H+ (R00115, EC 1.8.1.7). Catalysed by glutathione reductase (NADPH): IE160_01855.
* Glutathione disulfide <=> Glutathione. Hydrogen peroxide + 2 Glutathione <=> Glutathione disulfide + 2 H2O (R00274, EC 1.11.1.9). Catalysed by glutathione peroxidase: IE160_11275.
* Glutathione disulfide <=> Glutathione. 2 Glutathione + ROOH <=> Glutathione disulfide + H2O + ROH (R12578, EC 1.11.1.27). Catalysed by glutaredoxin/glutathione-dependent peroxiredoxin: IE160_07750.
* 4-Carboxy-4-hydroxy-2-oxoadipate <=> Oxaloacetate. 4-Carboxy-4-hydroxy-2-oxoadipate <=> Oxaloacetate + Pyruvate (R00350, EC 4.1.3.17). Catalysed by 4-hydroxy-4-methyl-2-oxoglutarate aldolase: IE160_02330.
* ITP <=> IMP. ITP + H2O <=> IMP + Diphosphate (R00720, EC 3.6.1.66). Catalysed by XTP/dITP diphosphohydrolase: rdgB.
* ITP <=> IDP. ATP + IDP <=> ADP + ITP (R00722, EC 2.7.4.6). Catalysed by nucleoside-diphosphate kinase: ndk.
* Dolichyl phosphate D-mannose <=> GDP-mannose + Dolichyl phosphate. GDP-mannose + Dolichyl phosphate <=> GDP + Dolichyl phosphate D-mannose (R01009, EC 2.4.1.83). Catalysed by dolichol-phosphate mannosyltransferase: IE160_06640.
* D-Ribose <=> D-Ribose 5-phosphate. ATP + D-Ribose <=> ADP + D-Ribose 5-phosphate (R01051, EC 2.7.1.15). Catalysed by ribokinase: IE160_09465.
* O-Acetyl-L-homoserine <=> L-Homocysteine. O-Acetyl-L-homoserine + Hydrogen sulfide <=> L-Homocysteine + Acetate (R01287, EC 2.5.1.49). Catalysed by O-acetylhomoserine (thiol)-lyase: IE160_02545, IE160_04310.
* D-Xylose <=> Xylitol. Xylitol + Oxygen <=> D-Xylose + Hydrogen peroxide (R07152, EC 1.1.3.41). Catalysed by alditol oxidase: IE160_10800.
* Deoxycytidine <=> dCMP. dCMP + H2O <=> Deoxycytidine + Orthophosphate (R01664, EC 3.1.3.5). Catalysed by 5'-nucleotidase: IE160_11975.
* Pyridoxal <=> Pyridoxamine. Pyridoxamine + H2O + Oxygen <=> Pyridoxal + Ammonia + Hydrogen peroxide (R01710, EC 1.4.3.5). Catalysed by pyridoxamine 5'-phosphate oxidase: pdxH, IE160_08435.
* Pyridoxal <=> Pyridoxine. Pyridoxine + Oxygen <=> Pyridoxal + Hydrogen peroxide (R01711, EC 1.4.3.5). Catalysed by pyridoxamine 5'-phosphate oxidase: pdxH, IE160_08435.
* O-Acetyl-L-homoserine <=> L-Homoserine. Acetyl-CoA + L-Homoserine <=> CoA + O-Acetyl-L-homoserine (R01776, EC 2.3.1.31). Catalysed by homoserine O-acetyltransferase/O-succinyltransferase: IE160_04305.
* O-Acetyl-L-homoserine <=> L-Homocysteine. O-Acetyl-L-homoserine + Thiosulfate + Thioredoxin + H+ <=> L-Homocysteine + Sulfite + Thioredoxin disulfide + Acetate (R02026). Catalysed by cystathionine gamma-synthase: IE160_10860; O-acetylhomoserine (thiol)-lyase: IE160_02545, IE160_04310.
* Imidazole-4-acetaldehyde <=> Imidazole-4-acetate. Imidazole-4-acetaldehyde + NAD+ + H2O <=> Imidazole-4-acetate + NADH + H+ (R04065, EC 1.2.1.3). Catalysed by aldehyde dehydrogenase (NAD+): IE160_05240.
* D-Mannitol 1-phosphate <=> D-Fructose 6-phosphate. D-Mannitol 1-phosphate + NAD+ <=> D-Fructose 6-phosphate + NADH + H+ (R00758, EC 1.1.1.17). Catalysed by mannitol-1-phosphate 5-dehydrogenase: IE160_02400.
* Nicotinamide-beta-riboside <=> Nicotinamide. Nicotinamide-beta-riboside + Orthophosphate <=> Nicotinamide + alpha-D-Ribose 1-phosphate (R02294, EC 2.4.2.1). Catalysed by purine-nucleoside phosphorylase: IE160_10170.
* Nicotinamide-beta-riboside <=> Nicotinamide D-ribonucleotide. Nicotinamide D-ribonucleotide + H2O <=> Nicotinamide-beta-riboside + Orthophosphate (R02323, EC 3.1.3.5). Catalysed by 5'-nucleotidase: IE160_11975.
* Nicotinamide D-ribonucleotide <=> NAD+. NAD+ + H2O <=> AMP + Nicotinamide D-ribonucleotide (R00103, EC 3.6.1.22). Catalysed by NAD+ diphosphatase: nudC.
* Nicotinamide D-ribonucleotide <=> NAD+. ATP + Nicotinamide D-ribonucleotide <=> Diphosphate + NAD+ (R00137, EC 2.7.7.18). Catalysed by nicotinate-nucleotide adenylyltransferase: IE160_08185.
* Nicotinamide D-ribonucleotide <=> Nicotinate D-ribonucleotide. Nicotinamide D-ribonucleotide + H2O <=> Nicotinate D-ribonucleotide + Ammonia (R02322, EC 3.5.1.42). Catalysed by nicotinamide-nucleotide amidase: IE160_07105, IE160_07790.
* Deoxycytidine <=> Deoxyuridine. Deoxycytidine + H2O <=> Deoxyuridine + Ammonia (R02485, EC 3.5.4.5). Catalysed by cytidine deaminase: IE160_10225.
* Deoxyuridine <=> dUMP. ATP + Deoxyuridine <=> ADP + dUMP (R02099, EC 2.7.1.21). Catalysed by thymidine kinase: IE160_01585.
* Deoxyuridine <=> dUMP. dUMP + H2O <=> Deoxyuridine + Orthophosphate (R02102, EC 3.1.3.5). Catalysed by 5'-nucleotidase: IE160_11975.
* Deoxyuridine <=> Uracil. Deoxyuridine + Orthophosphate <=> Uracil + 2-Deoxy-D-ribose 1-phosphate (R02484, EC 2.4.2.4, 2.4.2.1). Catalysed by thymidine phosphorylase: IE160_10220; purine-nucleoside phosphorylase: IE160_10170.
* Mannitol <=> D-Mannitol 1-phosphate. Protein N(pi)-phospho-L-histidine + Mannitol <=> Protein histidine + D-Mannitol 1-phosphate (R02704, EC 2.7.1.197). Catalysed by mannitol PTS system EIIA component: IE160_02395; mannitol PTS system EIICBA or EIICB component: IE160_02390.
* beta-D-Fructose 6-phosphate <=> alpha-D-Glucose 6-phosphate. alpha-D-Glucose 6-phosphate <=> beta-D-Fructose 6-phosphate (R02740, EC 5.3.1.9). Catalysed by glucose-6-phosphate isomerase: IE160_06350.
* 2-Deoxy-D-ribose 5-phosphate <=> D-Glyceraldehyde 3-phosphate. 2-Deoxy-D-ribose 5-phosphate <=> D-Glyceraldehyde 3-phosphate + Acetaldehyde (R01066, EC 4.1.2.4). Catalysed by deoxyribose-phosphate aldolase: deoC (IE160_05235).
* 2-Deoxy-D-ribose 5-phosphate <=> Deoxyribose. 2-Deoxy-D-ribose 5-phosphate + ADP <=> Deoxyribose + ATP (R02750, EC 2.7.1.15). Catalysed by ribokinase: IE160_09465.
* 3-Oxoacyl-[acyl-carrier protein] <=> (3R)-3-Hydroxyacyl-[acyl-carrier protein]. (3R)-3-Hydroxyacyl-[acyl-carrier protein] + NADP+ <=> 3-Oxoacyl-[acyl-carrier protein] + NADPH + H+ (R02767, EC 1.1.1.100). Catalysed by 3-oxoacyl-[acyl-carrier protein] reductase: IE160_00210, fabG, IE160_06665.
* UDP-N-acetylmuramoyl-L-alanine <=> UDP-N-acetylmuramoyl-L-alanyl-D-glutamate. ATP + UDP-N-acetylmuramoyl-L-alanine + D-Glutamate <=> ADP + Orthophosphate + UDP-N-acetylmuramoyl-L-alanyl-D-glutamate (R02783, EC 6.3.2.9). Catalysed by UDP-N-acetylmuramoylalanine--D-glutamate ligase: IE160_06865.
* UDP-N-acetylmuramoyl-L-alanyl-gamma-D-glutamyl-L-lysine <=> UDPMurNAc(oyl-L-Ala-D-gamma-Glu-L-Lys-D-Ala-D-Ala). ATP + UDP-N-acetylmuramoyl-L-alanyl-gamma-D-glutamyl-L-lysine + D-Alanyl-D-alanine <=> ADP + Orthophosphate + UDPMurNAc(oyl-L-Ala-D-gamma-Glu-L-Lys-D-Ala-D-Ala) (R04573, EC 6.3.2.10). Catalysed by UDP-N-acetylmuramoyl-tripeptide--D-alanyl-D-alanine ligase: IE160_03415.
* UDPMurNAc(oyl-L-Ala-D-gamma-Glu-L-Lys-D-Ala-D-Ala) <=> MurAc(oyl-L-Ala-D-gamma-Glu-L-Lys-D-Ala-D-Ala)-diphospho-undecaprenol. UDPMurNAc(oyl-L-Ala-D-gamma-Glu-L-Lys-D-Ala-D-Ala) + di-trans,poly-cis-Undecaprenyl phosphate <=> UMP + MurAc(oyl-L-Ala-D-gamma-Glu-L-Lys-D-Ala-D-Ala)-diphospho-undecaprenol (R05629, EC 2.7.8.13). Catalysed by phospho-N-acetylmuramoyl-pentapeptide-transferase: IE160_06870.
* MurAc(oyl-L-Ala-D-gamma-Glu-L-Lys-D-Ala-D-Ala)-diphospho-undecaprenol <=> Undecaprenyl-diphospho-N-acetylmuramoyl-(N-acetylglucosamine)-L-alanyl-gamma-D-glutamyl-L-lysyl-D-alanyl-D-alanine. MurAc(oyl-L-Ala-D-gamma-Glu-L-Lys-D-Ala-D-Ala)-diphospho-undecaprenol + UDP-N-acetyl-alpha-D-glucosamine <=> Undecaprenyl-diphospho-N-acetylmuramoyl-(N-acetylglucosamine)-L-alanyl-gamma-D-glutamyl-L-lysyl-D-alanyl-D-alanine + UDP (R05662, EC 2.4.1.227). Catalysed by UDP-N-acetylglucosamine--N-acetylmuramyl-(pentapeptide) pyrophosphoryl-undecaprenol N-acetylglucosamine transferase: IE160_06855.
* XTP <=> Xanthosine 5'-phosphate. XTP + H2O <=> Xanthosine 5'-phosphate + Diphosphate (R02720, EC 3.6.1.66). Catalysed by XTP/dITP diphosphohydrolase: rdgB.
* Pantetheine <=> Pantetheine 4'-phosphate. ATP + Pantetheine <=> ADP + Pantetheine 4'-phosphate (R02971, EC 2.7.1.33). Catalysed by type I pantothenate kinase: IE160_01230.
* 3-Mercaptolactate <=> Mercaptopyruvate. 3-Mercaptolactate + NAD+ <=> Mercaptopyruvate + NADH + H+ (R03104, EC 1.1.1.27). Catalysed by L-lactate dehydrogenase: IE160_07020.
* UDP-N-acetylmuramoyl-L-alanine <=> UDP-N-acetylmuramate. ATP + UDP-N-acetylmuramate + L-Alanine <=> ADP + Orthophosphate + UDP-N-acetylmuramoyl-L-alanine (R03193, EC 6.3.2.8). Catalysed by UDP-N-acetylmuramate--alanine ligase: murC (IE160_06850).
* O-Acetyl-L-homoserine <=> L-Cystathionine. O-Acetyl-L-homoserine + L-Cysteine <=> L-Cystathionine + Acetate (R03217, EC 2.5.1.48). Catalysed by cystathionine gamma-synthase: IE160_10860.
* 4-Trimethylammoniobutanal <=> 4-Trimethylammoniobutanoate. 4-Trimethylammoniobutanal + NAD+ + H2O <=> 4-Trimethylammoniobutanoate + NADH + H+ (R03283, EC 1.2.1.3). Catalysed by aldehyde dehydrogenase (NAD+): IE160_05240.
* Carbamate <=> Carbamoyl phosphate. ATP + Carbamate <=> ADP + Carbamoyl phosphate (R01395, EC 6.3.5.5). Catalysed by carbamoyl-phosphate synthase large subunit: carB; carbamoyl-phosphate synthase small subunit: carA.
* D-Allose 6-phosphate <=> D-Allulose 6-phosphate (R09030, EC 5.3.1.6). Catalysed by ribose 5-phosphate isomerase B: IE160_08565.
* L-Selenocysteine <=> L-Alanine + Hydrogen selenide. L-Selenocysteine + Reduced acceptor <=> Hydrogen selenide + L-Alanine + Acceptor (R03599, EC 4.4.1.16). Catalysed by cysteine desulfurase / selenocysteine lyase: sufS (IE160_02355).
* Glutaminyl-tRNA <=> L-Glutamyl-tRNA(Gln). Glutaminyl-tRNA + L-Glutamate + Orthophosphate + ADP <=> L-Glutamyl-tRNA(Gln) + L-Glutamine + ATP + H2O (R03905, EC 6.3.5.7). Catalysed by aspartyl-tRNA(Asn)/glutamyl-tRNA(Gln) amidotransferase subunit A: gatA (IE160_09080); aspartyl-tRNA(Asn)/glutamyl-tRNA(Gln) amidotransferase subunit B: gatB (IE160_09065); aspartyl-tRNA(Asn)/glutamyl-tRNA(Gln) amidotransferase subunit C: gatC (IE160_09085).
* 2-Methylbut-2-enoyl-CoA <=> (S)-2-Methylbutanoyl-CoA. (S)-2-Methylbutanoyl-CoA + Acceptor <=> 2-Methylbut-2-enoyl-CoA + Reduced acceptor (R03172, EC 1.3.8.1). Catalysed by butyryl-CoA dehydrogenase: IE160_04080.
* 5-Hydroxyindoleacetaldehyde <=> 5-Hydroxyindoleacetate. 5-Hydroxyindoleacetaldehyde + NAD+ + H2O <=> 5-Hydroxyindoleacetate + H+ + NADH (R04903, EC 1.2.1.3). Catalysed by aldehyde dehydrogenase (NAD+): IE160_05240.
* L-Selenocysteine <=> L-Selenocystathionine. O-Phosphorylhomoserine + L-Selenocysteine <=> L-Selenocystathionine + Orthophosphate (R04944, EC 2.5.1.48). Catalysed by cystathionine gamma-synthase: IE160_10860.
* L-Selenocystathionine <=> Selenohomocysteine. L-Selenocystathionine + H2O <=> Selenohomocysteine + Ammonia + Pyruvate (R04941, EC 4.4.1.13). Catalysed by cysteine-S-conjugate beta-lyase: IE160_00645.
* L-Selenomethionine <=> Selenomethionyl-tRNA(Met). ATP + L-Selenomethionine + tRNA(Met) <=> AMP + Diphosphate + Selenomethionyl-tRNA(Met) (R04773, EC 6.1.1.10). Catalysed by methionyl-tRNA synthetase: IE160_02570.
* L-Selenocysteine <=> L-Selenocystathionine. O-Succinyl-L-homoserine + L-Selenocysteine <=> L-Selenocystathionine + Succinate (R04946, EC 2.5.1.48). Catalysed by cystathionine gamma-synthase: IE160_10860.
* trans-3-Chloroacrylic acid <=> trans-3-Chloroallyl aldehyde. trans-3-Chloroallyl aldehyde + H2O <=> trans-3-Chloroacrylic acid + 2 H+ (R05237, EC 1.2.1.3). Catalysed by aldehyde dehydrogenase (NAD+): IE160_05240.
* cis-3-Chloroacrylic acid <=> cis-3-Chloroallyl aldehyde. cis-3-Chloroallyl aldehyde + H2O <=> cis-3-Chloroacrylic acid + 2 H+ (R05238, EC 1.2.1.3). Catalysed by aldehyde dehydrogenase (NAD+): IE160_05240.
* Chloroacetic acid <=> Chloroacetaldehyde. Chloroacetaldehyde + NAD+ + H2O <=> Chloroacetic acid + NADH + H+ (R05286, EC 1.2.1.3). Catalysed by aldehyde dehydrogenase (NAD+): IE160_05240.
* cis-2-Chloro-4-carboxymethylenebut-2-en-1,4-olide <=> 2-Chloromaleylacetate. cis-2-Chloro-4-carboxymethylenebut-2-en-1,4-olide + H2O <=> 2-Chloromaleylacetate (R05511, EC 3.1.1.45). Catalysed by carboxymethylenebutenolidase: IE160_11660.
* 4-Chlorocatechol <=> 5-Chloro-2-hydroxymuconic semialdehyde. 4-Chlorocatechol + Oxygen <=> 5-Chloro-2-hydroxymuconic semialdehyde (R05406, EC 1.13.11.2). Catalysed by catechol 2,3-dioxygenase: IE160_11835.
* L-Allothreonine <=> Glycine. L-Allothreonine <=> Glycine + Acetaldehyde (R06171, EC 4.1.2.48). Catalysed by threonine aldolase: IE160_12040.
* (R)-Lipoate <=> Lipoyl-AMP. ATP + (R)-Lipoate <=> Diphosphate + Lipoyl-AMP (R07770, EC 6.3.1.20). Catalysed by lipoate---protein ligase: IE160_00575.
* 4-Fluoromuconolactone <=> 2-Maleylacetate. 4-Fluoromuconolactone + H2O <=> 2-Maleylacetate + Hydrofluoric acid (R08121, EC 3.1.1.45). Catalysed by carboxymethylenebutenolidase: IE160_11660.
* Linamarin <=> Acetone cyanohydrin. Linamarin + H2O <=> Acetone cyanohydrin + beta-D-Glucose (R10040, EC 3.2.1.21). Catalysed by beta-glucosidase: IE160_02005; beta-glucosidase: IE160_00620, IE160_10820.
* (S)-2-Aminobutanoate <=> 2-Oxobutanoate. (S)-2-Aminobutanoate + 2-Oxoglutarate <=> 2-Oxobutanoate + L-Glutamate (R10991, EC 2.6.1.42). Catalysed by branched-chain amino acid aminotransferase: IE160_03640.
* (R)-Lipoate <=> Enzyme N6-(lipoyl)lysine. ATP + (R)-Lipoate + [Lipoyl-carrier protein]-L-lysine <=> Protein N6-(lipoyl)lysine + AMP + Diphosphate (R11143, EC 6.3.1.20). Catalysed by lipoate---protein ligase: IE160_00575.
* (R)-Lipoate <=> Lipoylprotein. ATP + (R)-Lipoate + Glycine cleavage system H <=> Lipoylprotein + AMP + Diphosphate (R12433, EC 6.3.1.20). Catalysed by lipoate---protein ligase: IE160_00575.
* Dihydrolipoate <=> Dihydrolipoyl-AMP. ATP + Dihydrolipoate <=> Dihydrolipoyl-AMP + Diphosphate (R12434). Catalysed by lipoate---protein ligase: IE160_00575.
* Daidzin <=> Daidzein. Daidzin + H2O <=> Daidzein + beta-D-Glucose (R13051, EC 3.2.1.21). Catalysed by beta-glucosidase: IE160_02005; beta-glucosidase: IE160_00620, IE160_10820.
* Acyl-[acyl-carrier protein] + Malonyl-[acyl-carrier protein] <=> 3-Oxoacyl-[acyl-carrier protein] + CO2 + Acyl-carrier protein (R02768, EC 2.3.1.179). Catalysed by 3-oxoacyl-[acyl-carrier-protein] synthase II: IE160_05555.

## Other genes on the map
* atpB (IE160_04515): F-type H+-transporting ATPase subunit a [K02108]
* IE160_04525: F0F1 ATP synthase subunit B [K02109]
* atpE (IE160_04520): F-type H+-transporting ATPase subunit c [K02110]
* IE160_04535: F0F1 ATP synthase subunit alpha [K02111; EC 7.1.2.2, 7.2.2.1]
* atpD (IE160_04545): F0F1 ATP synthase subunit beta [K02112; EC 7.1.2.2, 7.2.2.1]
* ctaD (IE160_06765): cytochrome c oxidase subunit I [K02274; EC 7.1.1.9]
* coxB (IE160_06770): cytochrome c oxidase subunit II [K02275; EC 7.1.1.9]
* IE160_06730: heme-copper oxidase subunit III [K02276; EC 7.1.1.9]
* nagB (IE160_01985): glucosamine-6-phosphate deaminase [K02564; EC 3.5.99.6]
* IE160_06885: penicillin-binding protein 2 [K03587; EC 3.4.16.4]
* IE160_02785: FAD-dependent oxidoreductase [K03885; EC 1.6.5.9]
* IE160_06735: c-type cytochrome [K03889; EC 7.1.1.8]
* IE160_06740: Rieske 2Fe-2S domain-containing protein [K03890; EC 7.1.1.8]
* IE160_06745: ubiquinol-cytochrome c reductase cytochrome b subunit [K03891; EC 7.1.1.8]
* IE160_06495: D-alanyl-D-alanine carboxypeptidase [K07258; EC 3.4.16.4]
* IE160_08740: hypothetical protein [K07258; EC 3.4.16.4]
* dacB (IE160_10380): D-alanyl-D-alanine carboxypeptidase/D-alanyl-D-alanine-endopeptidase [K07259; EC 3.4.16.4, 3.4.21.-]
* IE160_00640: M15 family metallopeptidase [K07260; EC 3.4.17.14]
* IE160_03125: cell wall-binding repeat-containing protein [K07260; EC 3.4.17.14]
* IE160_06760: cytochrome c oxidase subunit 4 [K27109; EC 7.1.1.9]

## Modules complete in this genome
* Valine/isoleucine biosynthesis, pyruvate => valine / 2-oxobutanoate => isoleucine (M00019)
* Serine biosynthesis, glycerate-3P => serine (M00020)
* Cysteine biosynthesis, serine => cysteine (M00021)
* Riboflavin biosynthesis, plants and bacteria, GTP => riboflavin/FMN/FAD (M00125)
* C10-C20 isoprenoid biosynthesis, bacteria (M00364)
* C10-C20 isoprenoid biosynthesis, archaea (M00365)
* Histidine biosynthesis, PRPP => histidine (M00026)
* Ornithine biosynthesis, glutamate => ornithine (M00028)
* Methionine degradation (M00035)
* De novo purine biosynthesis, PRPP + glutamine => IMP (M00048)
* Adenine ribonucleotide biosynthesis, IMP => ADP,ATP (M00049)
* Guanine ribonucleotide biosynthesis, IMP => GDP,GTP (M00050)
* Pyrimidine ribonucleotide biosynthesis, UMP => UDP/UTP,CDP/CTP (M00052)
* Deoxyribonucleotide biosynthesis, ADP/GDP/CDP/UDP => dATP/dGTP/dCTP/dUTP (M00053)
* beta-Oxidation, acyl-CoA synthesis (M00086)
* Succinate dehydrogenase, prokaryotes (M00149)
* Citrate cycle, first carbon oxidation, oxaloacetate => 2-oxoglutarate (M00010)
* Citrate cycle, second carbon oxidation, 2-oxoglutarate => oxaloacetate (M00011)
* Glycolysis, core module involving three-carbon compounds (M00002)
* Gluconeogenesis, oxaloacetate => fructose-6P (M00003)
* Pentose phosphate pathway (Pentose phosphate cycle) (M00004)
* PRPP biosynthesis, ribose-5P => PRPP (M00005)
* Pentose phosphate pathway, oxidative phase, glucose-6P => ribulose-5P (M00006)
* Glycolysis (Embden-Meyerhof pathway), glucose => pyruvate (M00001)
* NAD biosynthesis, aspartate => quinolinate => NAD (M00115)
* Pentose phosphate pathway, non-oxidative phase, fructose-6P => ribose-5P (M00007)
* Citrate cycle (TCA cycle, Krebs cycle) (M00009)
* Proline biosynthesis, glutamate => proline (M00015)
* Lysine biosynthesis, succinyl-DAP pathway, aspartate => lysine (M00016)
* Threonine biosynthesis, aspartate => homoserine => threonine (M00018)
* Coenzyme A biosynthesis, pantothenate => CoA (M00120)
* C5 isoprenoid biosynthesis, non-mevalonate pathway (M00096)
* Cytochrome bc1 complex respiratory unit (M00151)
* Cytochrome c oxidase, prokaryotes (M00155)
* UDP-Glc biosynthesis, Glc => UDP-Glc (M00549)
* Glycine cleavage system (M00621)
* Galactose degradation, Leloir pathway, galactose => alpha-D-glucose-1P (M00632)
* UDP-Gal biosynthesis, Gal => UDP-Gal (M00554)
* Isoleucine biosynthesis, threonine => 2-oxobutanoate => isoleucine (M00570)
* F-type ATPase, prokaryotes and chloroplasts (M00157)
* Phosphate acetyltransferase-acetate kinase pathway, acetyl-CoA => acetate (M00579)
* Leucine biosynthesis, 2-oxoisovalerate => 2-oxoisocaproate (M00432)
* Pyruvate oxidation, pyruvate => acetyl-CoA (M00307)
* Arginine biosynthesis, ornithine => arginine (M00844)
* Lipoic acid biosynthesis, plants and bacteria, octanoyl-ACP => dihydrolipoyl-E2/H (M00881)
* Pyrimidine deoxyribonucleotide biosynthesis, UDP => dTTP (M00938)
* Proline degradation, proline => glutamate (M00970)
* UDP-GlcNAc biosynthesis, prokaryotes, Fru-6P => UDP-GlcNAc (M00909)
* Pyridoxal phosphate biosynthesis, R5P + glyceraldehyde-3P + glutamine => pyridoxal-P (M00916)
* UDP-MurNAc biosynthesis, Fru-6P => UDP-MurNAc (M00995)
* GDP-L-Fuc biosynthesis, GDP-Man => GDP-L-Fuc (M01016)
* Ornithine-ammonia cycle (M00978)
* Methylcitrate cycle (M00982)
* GDP-Man biosynthesis, Fru-6P => GDP-Man (M01000)

## Related pathways
* Glycolysis / Gluconeogenesis; Citrate cycle (TCA cycle); Pentose phosphate pathway; Pentose and glucuronate interconversions; Fructose and mannose metabolism; Galactose metabolism; Ascorbate and aldarate metabolism; Fatty acid biosynthesis; Fatty acid degradation; Ubiquinone and other terpenoid-quinone biosynthesis; Oxidative phosphorylation; Arginine biosynthesis; Purine metabolism; Pyrimidine metabolism; Alanine, aspartate and glutamate metabolism; Glycine, serine and threonine metabolism; Monobactam biosynthesis; Cysteine and methionine metabolism; Valine, leucine and isoleucine degradation; Valine, leucine and isoleucine biosynthesis; Lysine biosynthesis; Lysine degradation; Arginine and proline metabolism; Carbapenem biosynthesis; Histidine metabolism; Tyrosine metabolism; Phenylalanine metabolism; Chlorocyclohexane and chlorobenzene degradation; Benzoate degradation; Fluorobenzoate degradation; Tryptophan metabolism; Phenylalanine, tyrosine and tryptophan biosynthesis; Novobiocin biosynthesis; beta-Alanine metabolism; Taurine and hypotaurine metabolism; Selenocompound metabolism; Cyanoamino acid metabolism; D-Amino acid metabolism; Glutathione metabolism; Starch and sucrose metabolism; Other types of O-glycan biosynthesis; Mannose type O-glycan biosynthesis; Amino sugar and nucleotide sugar metabolism; Streptomycin biosynthesis; Polyketide sugar unit biosynthesis; Acarbose and validamycin biosynthesis; O-Antigen nucleotide sugar biosynthesis; O-Antigen repeat unit biosynthesis; Exopolysaccharide biosynthesis; Peptidoglycan biosynthesis; Teichoic acid biosynthesis; Glycerolipid metabolism; Inositol phosphate metabolism; Glycerophospholipid metabolism; alpha-Linolenic acid metabolism; Sphingolipid metabolism; Pyruvate metabolism; Xylene degradation; Toluene degradation; Chloroalkane and chloroalkene degradation; Glyoxylate and dicarboxylate metabolism; Propanoate metabolism; Styrene degradation; Butanoate metabolism; C5-Branched dibasic acid metabolism; One carbon pool by folate; Methane metabolism; Carbon fixation by Calvin cycle; Other carbon fixation pathways; Thiamine metabolism; Riboflavin metabolism; Vitamin B6 metabolism; Nicotinate and nicotinamide metabolism; Pantothenate and CoA biosynthesis; Biotin metabolism; Lipoic acid metabolism; Folate biosynthesis; Porphyrin metabolism; Terpenoid backbone biosynthesis; Limonene degradation; Carotenoid biosynthesis; Pinene, camphor and geraniol degradation; Nitrogen metabolism; Sulfur metabolism; Degradation of flavonoids; Biosynthesis of various plant secondary metabolites; Biosynthesis of unsaturated fatty acids
